Fatty acid biosynthesis in Solibacillus silvestris (strain StLB046)
Subsystem of Path2Models BMID000000142344, a genome-scale metabolic model of Solibacillus silvestris (strain StLB046). It holds 43 reactions and 22 genes.
The model assigns no subsystems; reactions are grouped by the KEGG pathway of their KEGG reaction, so a group may be only a fragment of its pathway. Arrows are two-way because the pipeline did not curate directions.

1. R07765, EC 1.3.1.93
   H(+) + NADH(2-) + (2E)-Octadecenoyl-[acp] <=> Octadecanoyl-[acyl-carrier protein] + NAD(+)  (intracellular)
   Genes: SSIL_2744
   KEGG R07765

2. Hexadecanoyl-[acyl-carrier protein]:malonyl-CoA C-acyltransferase(decarboxylating, oxoacyl- and enoyl-reducing), EC 1.3.1.9, 2.3.1.86
   H(+) + NADH(2-) + trans-Hexadec-2-enoyl-[acp] <=> NAD(+) + palmitoyl-[acyl-carrier protein]  (intracellular)
   Genes: SSIL_2744
   KEGG R04969

3. R07762, EC 2.3.1.179, 2.3.1.199, 2.3.1.41
   CO(2) + 3-Oxostearoyl-[acp] + holo-[acyl-carrier protein] <=> carboxyacetyl-[acyl-carrier protein] + palmitoyl-[acyl-carrier protein]  (intracellular)
   Genes: SSIL_3237
   KEGG R07762

4. Hexadecanoyl-[acyl-carrier protein:malonyl-CoA C-acyltransferase(decarboxylating, oxoacyl- and enoyl-reducing and thioester-hydrolysing), EC 1.3.1.10, 2.3.1.85
   H(+) + trans-Hexadec-2-enoyl-[acp] + NADPH <=> NADP(+) + palmitoyl-[acyl-carrier protein]  (intracellular)
   Genes: SSIL_2744
   KEGG R04970

5. R07763, EC 1.1.1.100
   H(+) + 3-Oxostearoyl-[acp] + NADPH <=> 3-Hydroxyoctadecanoyl-[acp] + NADP(+)  (intracellular)
   Genes: SSIL_0556 or SSIL_1840 or SSIL_2161 or SSIL_2927 or SSIL_3034 or SSIL_3627 or SSIL_3757
   KEGG R07763

6. R07764, EC 4.2.1.134
   H2O + (2E)-Octadecenoyl-[acp] <=> 3-Hydroxyoctadecanoyl-[acp]  (intracellular)
   Genes: SSIL_3360
   KEGG R07764

7. (3R)-3-Hydroxypalmitoyl-[acyl-carrier-protein]:NADP+ oxidoreductase, EC 1.1.1.100, 2.3.1.85, 2.3.1.86
   H(+) + 3-oxopalmitoyl-[acyl-carrier protein] + NADPH <=> (3R)-3-Hydroxypalmitoyl-[acyl-carrier protein] + NADP(+)  (intracellular)
   Genes: SSIL_0556 or SSIL_1840 or SSIL_2161 or SSIL_2927 or SSIL_3034 or SSIL_3627 or SSIL_3757
   KEGG R04543

8. (3R)-3-Hydroxypalmitoyl-[acyl-carrier-protein] hydro-lyase, EC 2.3.1.85, 2.3.1.86, 4.2.1.59, 4.2.1.61
   H2O + trans-Hexadec-2-enoyl-[acp] <=> (3R)-3-Hydroxypalmitoyl-[acyl-carrier protein]  (intracellular)
   Genes: SSIL_3360
   KEGG R04544

9. (3R)-3-Hydroxytetradecanoyl-[acyl-carrier-protein]:NADP+ oxidoreductase, EC 1.1.1.100, 2.3.1.85, 2.3.1.86
   H(+) + 3-Oxotetradecanoyl-[acp] + NADPH <=> (3R)-3-Hydroxytetradecanoyl-[acyl-carrier protein] + NADP(+)  (intracellular)
   Genes: SSIL_0556 or SSIL_1840 or SSIL_2161 or SSIL_2927 or SSIL_3034 or SSIL_3627 or SSIL_3757
   KEGG R04566

10. (3R)-3-Hydroxypalmitoyl-[acyl-carrier-protein] hydro-lyase, EC 2.3.1.85, 2.3.1.86, 4.2.1.59, 4.2.1.61
   H2O + trans-Tetradec-2-enoyl-[acp] <=> (3R)-3-Hydroxytetradecanoyl-[acyl-carrier protein]  (intracellular)
   Genes: SSIL_3360
   KEGG R04568

11. (3R)-3-Hydroxydodecanoyl-[acyl-carrier-protein]:NADP+ oxidoreductase, EC 1.1.1.100, 2.3.1.85, 2.3.1.86
   H(+) + 3-Oxododecanoyl-[acp] + NADPH <=> (R)-3-Hydroxydodecanoyl-[acp] + NADP(+)  (intracellular)
   Genes: SSIL_0556 or SSIL_1840 or SSIL_2161 or SSIL_2927 or SSIL_3034 or SSIL_3627 or SSIL_3757
   KEGG R04964

12. (3R)-3-Hydroxybutanoyl-[acyl-carrier-protein] hydro-lyase, EC 2.3.1.85, 2.3.1.86, 4.2.1.58, 4.2.1.59, 4.2.1.60, 4.2.1.61
   H2O + trans-Dodec-2-enoyl-[acp] <=> (R)-3-Hydroxydodecanoyl-[acp]  (intracellular)
   Genes: SSIL_3360
   KEGG R04965

13. (3R)-3-Hydroxydecanoyl-[acyl-carrier-protein]:NADP+ oxidoreductase, EC 1.1.1.100, 2.3.1.85, 2.3.1.86
   H(+) + 3-Oxodecanoyl-[acp] + NADPH <=> (3R)-3-Hydroxydecanoyl-[acyl-carrier protein] + NADP(+)  (intracellular)
   Genes: SSIL_0556 or SSIL_1840 or SSIL_2161 or SSIL_2927 or SSIL_3034 or SSIL_3627 or SSIL_3757
   KEGG R04534

14. (3R)-3-Hydroxybutanoyl-[acyl-carrier-protein] hydro-lyase, EC 2.3.1.85, 2.3.1.86, 4.2.1.58, 4.2.1.59, 4.2.1.60, 4.2.1.61
   H2O + trans-Dec-2-enoyl-[acp] <=> (3R)-3-Hydroxydecanoyl-[acyl-carrier protein]  (intracellular)
   Genes: SSIL_3360
   KEGG R04535

15. (3R)-3-Hydroxyoctanoyl-[acyl-carrier-protein]:NADP+ oxidoreductase, EC 1.1.1.100, 2.3.1.85, 2.3.1.86
   H(+) + 3-Oxooctanoyl-[acp] + NADPH <=> (3R)-3-Hydroxyoctanoyl-[acyl-carrier protein] + NADP(+)  (intracellular)
   Genes: SSIL_0556 or SSIL_1840 or SSIL_2161 or SSIL_2927 or SSIL_3034 or SSIL_3627 or SSIL_3757
   KEGG R04536

16. (3R)-3-Hydroxybutanoyl-[acyl-carrier-protein] hydro-lyase, EC 2.3.1.85, 2.3.1.86, 4.2.1.58, 4.2.1.59, 4.2.1.61
   H2O + trans-Oct-2-enoyl-[acp] <=> (3R)-3-Hydroxyoctanoyl-[acyl-carrier protein]  (intracellular)
   Genes: SSIL_3360
   KEGG R04537

17. (3R)-3-Hydroxyhexanoyl-[acyl-carrier-protein]:NADP+ oxidoreductase, EC 1.1.1.100, 2.3.1.85, 2.3.1.86
   H(+) + 3-Oxohexanoyl-[acp] + NADPH <=> (R)-3-Hydroxyhexanoyl-[acp] + NADP(+)  (intracellular)
   Genes: SSIL_0556 or SSIL_1840 or SSIL_2161 or SSIL_2927 or SSIL_3034 or SSIL_3627 or SSIL_3757
   KEGG R04953

18. (3R)-3-Hydroxybutanoyl-[acyl-carrier-protein] hydro-lyase, EC 2.3.1.85, 2.3.1.86, 4.2.1.58, 4.2.1.59
   H2O + trans-Hex-2-enoyl-[acp] <=> (R)-3-Hydroxyhexanoyl-[acp]  (intracellular)
   Genes: SSIL_3360
   KEGG R04954

19. (3R)-3-Hydroxybutanoyl-[acyl-carrier protein]:NADP+ oxidoreductase, EC 1.1.1.100, 2.3.1.85, 2.3.1.86
   H(+) + acetoacetyl-[acyl-carrier protein] + NADPH <=> NADP(+) + (3R)-3-Hydroxybutanoyl-[acyl-carrier protein]  (intracellular)
   Genes: SSIL_0556 or SSIL_1840 or SSIL_2161 or SSIL_2927 or SSIL_3034 or SSIL_3627 or SSIL_3757
   KEGG R04533

20. (3R)-3-Hydroxybutanoyl-[acyl-carrier-protein] hydro-lyase, EC 4.2.1.58, 4.2.1.59
   H2O + But-2-enoyl-[acyl-carrier protein] <=> (3R)-3-Hydroxybutanoyl-[acyl-carrier protein]  (intracellular)
   Genes: SSIL_3360
   KEGG R04428

21. Tetradecanoyl-[acyl-carrier protein]:malonyl-CoA C-acyltransferase(decarboxylating, oxoacyl- and enoyl-reducing and thioester-hydrolysing), EC 1.3.1.10, 2.3.1.85
   H(+) + trans-Tetradec-2-enoyl-[acp] + NADPH <=> NADP(+) + myristoyl-[acyl-carrier protein]  (intracellular)
   Genes: SSIL_2744
   KEGG R04967

22. Tetradecanoyl-[acyl-carrier protein]:malonyl-[acyl-carrier-protein] C-acyltransferase (decarboxylating), EC 2.3.1.179, 2.3.1.180, 2.3.1.41, 2.3.1.85, 2.3.1.86
   CO(2) + 3-oxopalmitoyl-[acyl-carrier protein] + holo-[acyl-carrier protein] <=> carboxyacetyl-[acyl-carrier protein] + myristoyl-[acyl-carrier protein]  (intracellular)
   Genes: SSIL_3237
   KEGG R04968

23. Acyl-[acyl-carrier-protein]:malonyl-[acyl-carrier-protein] C-acyltransferase (decarboxylating), EC 2.3.1.179, 2.3.1.180, 2.3.1.41, 2.3.1.85, 2.3.1.86
   acetyl-[acyl-carrier protein] + carboxyacetyl-[acyl-carrier protein] <=> acetoacetyl-[acyl-carrier protein] + CO(2) + holo-[acyl-carrier protein]  (intracellular)
   Genes: SSIL_3238 or SSIL_3629 or SSIL_3237
   KEGG R04355

24. acetyl-CoA:[acyl-carrier-protein] S-acetyltransferase, EC 2.3.1.179, 2.3.1.180, 2.3.1.38, 2.3.1.41, 2.3.1.85, 2.3.1.86
   CoA + acetyl-[acyl-carrier protein] <=> acetyl-CoA(4-) + holo-[acyl-carrier protein]  (intracellular)
   Genes: SSIL_3238 or SSIL_3629
   KEGG R01624

25. dodecanoyl-[acyl-carrier-protein]:malonyl-[acyl-carrier-protein] C-acyltransferase (decarboxylating), EC 2.3.1.179, 2.3.1.180, 2.3.1.41, 2.3.1.85, 2.3.1.86
   CO(2) + 3-Oxotetradecanoyl-[acp] + holo-[acyl-carrier protein] <=> carboxyacetyl-[acyl-carrier protein] + a dodecanoyl-[acp]  (intracellular)
   Genes: SSIL_3237
   KEGG R04726

26. Dodecanoyl-[acyl-carrier protein]:malonyl-CoA C-acyltransferase(decarboxylating, oxoacyl- and enoyl-reducing), EC 1.3.1.9, 2.3.1.86
   H(+) + NADH(2-) + trans-Dodec-2-enoyl-[acp] <=> a dodecanoyl-[acp] + NAD(+)  (intracellular)
   Genes: SSIL_2744
   KEGG R04724

27. Dodecanoyl-[acyl-carrier protein]: malonyl-CoA C-acyltransferase(decarboxylating, oxoacyl- and enoyl-reducing and thioester-hydrolysing), EC 1.3.1.10, 2.3.1.85
   H(+) + trans-Dodec-2-enoyl-[acp] + NADPH <=> NADP(+) + a dodecanoyl-[acp]  (intracellular)
   Genes: SSIL_2744
   KEGG R04725

28. Decanoyl-[acyl-carrier protein]:malonyl-CoA C-acyltransferase(decarboxylating, oxoacyl- and enoyl-reducing and thioester-hydrolysing), EC 1.3.1.10, 2.3.1.85
   H(+) + trans-Dec-2-enoyl-[acp] + NADPH <=> decanoyl-[acyl-carrier protein] + NADP(+)  (intracellular)
   Genes: SSIL_2744
   KEGG R04962

29. Decanoyl-[acyl-carrier protein]:malonyl-[acyl-carrier-protein] C-acyltransferase (decarboxylating), EC 2.3.1.179, 2.3.1.180, 2.3.1.41, 2.3.1.85, 2.3.1.86
   CO(2) + 3-Oxododecanoyl-[acp] + holo-[acyl-carrier protein] <=> decanoyl-[acyl-carrier protein] + carboxyacetyl-[acyl-carrier protein]  (intracellular)
   Genes: SSIL_3237
   KEGG R04963

30. Decanoyl-[acyl-carrier protein]:malonyl-CoA C-acyltransferase(decarboxylating, oxoacyl- and enoyl-reducing), EC 1.3.1.9, 2.3.1.86
   H(+) + NADH(2-) + trans-Dec-2-enoyl-[acp] <=> decanoyl-[acyl-carrier protein] + NAD(+)  (intracellular)
   Genes: SSIL_2744
   KEGG R04961

31. Tetradecanoyl-[acyl-carrier protein]:malonyl-CoA C-acyltransferase(decarboxylating, oxoacyl- and enoyl-reducing), EC 1.3.1.9, 2.3.1.86
   H(+) + NADH(2-) + trans-Tetradec-2-enoyl-[acp] <=> myristoyl-[acyl-carrier protein] + NAD(+)  (intracellular)
   Genes: SSIL_2744
   KEGG R04966

32. Octanoyl-[acyl-carrier protein]:malonyl-CoA C-acyltransferase(decarboxylating, oxoacyl- and enoyl-reducing), EC 1.3.1.9, 2.3.1.86
   H(+) + NADH(2-) + trans-Oct-2-enoyl-[acp] <=> NAD(+) + octanoyl-[acyl-carrier protein]  (intracellular)
   Genes: SSIL_2744
   KEGG R04958

33. Hexanoyl-[acyl-carrier protein]:malonyl-CoA C-acyltransferase(decarboxylating, oxoacyl- and enoyl-reducing), EC 1.3.1.9, 2.3.1.86
   H(+) + NADH(2-) + trans-Hex-2-enoyl-[acp] <=> Hexanoyl-[acp] + NAD(+)  (intracellular)
   Genes: SSIL_2744
   KEGG R04955

34. hexanoyl-[acyl-carrier protein]:malonyl-[acyl-carrier-protein] C-acyltransferase (decarboxylating), EC 2.3.1.179, 2.3.1.180, 2.3.1.41, 2.3.1.85, 2.3.1.86
   CO(2) + 3-Oxooctanoyl-[acp] + holo-[acyl-carrier protein] <=> carboxyacetyl-[acyl-carrier protein] + Hexanoyl-[acp]  (intracellular)
   Genes: SSIL_3237
   KEGG R04957

35. Hexanoyl-[acyl-carrier protein]:oxoacyl- and enoyl-reducing and thioester-hydrolysing), EC 1.3.1.10, 2.3.1.85
   H(+) + trans-Hex-2-enoyl-[acp] + NADPH <=> Hexanoyl-[acp] + NADP(+)  (intracellular)
   Genes: SSIL_2744
   KEGG R04956

36. Octanoyl-[acyl-carrier protein]:malonyl-CoA C-acyltransferase(decarboxylating, oxoacyl- and enoyl-reducing and thioester-hydrolysing), EC 1.3.1.10, 2.3.1.85
   H(+) + trans-Oct-2-enoyl-[acp] + NADPH <=> NADP(+) + octanoyl-[acyl-carrier protein]  (intracellular)
   Genes: SSIL_2744
   KEGG R04959

37. Butyryl-[acyl-carrier protein]:malonyl-CoA C-acyltransferase(decarboxylating, oxoacyl- and enoyl-reducing and thioester-hydrolysing), EC 1.3.1.10
   H(+) + But-2-enoyl-[acyl-carrier protein] + NADPH <=> Butyryl-[acp] + NADP(+)  (intracellular)
   Genes: SSIL_2744
   KEGG R04430

38. butyryl-[acyl-carrier protein]:malonyl-[acyl-carrier-protein] C-acyltransferase (decarboxylating), EC 2.3.1.179, 2.3.1.180, 2.3.1.41, 2.3.1.85, 2.3.1.86
   CO(2) + 3-Oxohexanoyl-[acp] + holo-[acyl-carrier protein] <=> carboxyacetyl-[acyl-carrier protein] + Butyryl-[acp]  (intracellular)
   Genes: SSIL_3237
   KEGG R04952

39. Butyryl-[acyl-carrier protein]:malonyl-CoA C-acyltransferase(decarboxylating, oxoacyl- and enoyl-reducing), EC 1.3.1.9, 2.3.1.86
   H(+) + NADH(2-) + But-2-enoyl-[acyl-carrier protein] <=> Butyryl-[acp] + NAD(+)  (intracellular)
   Genes: SSIL_2744
   KEGG R04429

40. Octanoyl-[acyl-carrier protein]:malonyl-[acyl-carrier-protein] C-acyltransferase (decarboxylating), EC 2.3.1.179, 2.3.1.180, 2.3.1.41, 2.3.1.85, 2.3.1.86
   CO(2) + 3-Oxodecanoyl-[acp] + holo-[acyl-carrier protein] <=> carboxyacetyl-[acyl-carrier protein] + octanoyl-[acyl-carrier protein]  (intracellular)
   Genes: SSIL_3237
   KEGG R04960

41. Malonyl-CoA:[acyl-carrier-protein] S-malonyltransferase, EC 2.3.1.0, 2.3.1.39, 2.3.1.85, 2.3.1.86
   CoA + carboxyacetyl-[acyl-carrier protein] <=> malonyl-CoA(5-) + holo-[acyl-carrier protein]  (intracellular)
   Genes: SSIL_3035 or SSIL_3618
   KEGG R01626

42. Acetyl-CoA:carbon-dioxide ligase (ADP-forming), EC 6.4.1.2
   H(+) + malonyl-CoA(5-) + ADP + phosphate <=> acetyl-CoA(4-) + ATP + bicarbonate  (intracellular)
   Genes: SSIL_1179 or SSIL_1180 or SSIL_1683 or SSIL_1684 or SSIL_3110
   KEGG R00742

43. Palmitate:CoA ligase (AMP-forming), EC 6.2.1.12, 6.2.1.3
   diphosphate(3-) + AMP + palmitoyl-CoA <=> palmitate + CoA + ATP  (intracellular)
   Genes: SSIL_0724 or SSIL_1251 or SSIL_1834
   KEGG R01280

Genes: SSIL_2744, SSIL_3360, SSIL_3237, SSIL_0556, SSIL_1840, SSIL_2161, SSIL_2927, SSIL_3034, SSIL_3627, SSIL_3757, SSIL_3238, SSIL_3629, SSIL_3035, SSIL_3618, SSIL_0724, SSIL_1251, SSIL_1834, SSIL_1179, SSIL_1180, SSIL_1683, SSIL_1684, SSIL_3110